Pyrimidine synthesis in Dorea formicigenerans 4 6 53AFAA
Subsystem of AGORA2 Dorea formicigenerans 4 6 53AFAA, a genome-scale metabolic model of Dorea formicigenerans 4 6 53AFAA, version 2.01. It holds 12 reactions and 34 genes.

reaction | equation | compartment | EC | gene rule | PMID
CBPS: Carbamoyl-Phosphate Synthase (Glutamine-Hydrolysing) | 2 ATP + L-glutamine + H2O + Bicarbonate → 2 ADP + Carbamoyl phosphate + L-glutamate + 2 H+ + phosphate | cytosol | 6.3.5.5 | HMPREF9457_RS16565 and HMPREF9457_RS16560 | -
ASPCT: aspartate carbamoyltransferase | L-aspartate + Carbamoyl phosphate → N-Carbamoyl-L-aspartate + H+ + phosphate | cytosol | 2.1.3.2 | (WP_005336723.1 or HMPREF9457_RS01870) or HMPREF9457_RS01875 | -
DHORTS: Dihydroorotase | (S)-dihydroorotate + H2O ⇌ N-Carbamoyl-L-aspartate + H+ | cytosol | 3.5.2.3 | HMPREF9457_RS11220 or WP_005340134.1 or HMPREF9457_RS18385 | -
CTPS2: CTP Synthase (Glutamine) | ATP + L-glutamine + H2O + UTP → ADP + CTP + L-glutamate + 2 H+ + phosphate | cytosol | 6.3.4.2 | HMPREF9457_RS17255 or (HMPREF9457_RS13335 or NQ560_RS04340) | -
DHORD2: dihydoorotic acid dehydrogenase (quinone8) | (S)-dihydroorotate + Ubiquinone-8 → Orotate + Ubiquinol-8 | cytosol | 1.3.5.2 | (HMPREF9457_RS02645 and HMPREF9457_RS02640) or (NQ560_RS11420 or WP_005337045.1) | -
OROTPT: Orotidine-5-phosphate pyrophosphate phosphoribosyltransferase | Orotate + 5-Phospho-alpha-D-ribose 1-diphosphate → Orotidine 5-phosphate + Diphosphate | cytosol | 2.4.2.10 | (WP_005336675.1 or HMPREF9457_RS02655 or pyrE) or (NQ560_RS04245 or HMPREF9457_RS13435 or WP_005342124.1 or HMPREF9457_RS16495) | -
OMPDC: Orotidine-5-Phosphate Decarboxylase | H+ + Orotidine 5-phosphate → CO2 + UMP | cytosol | 4.1.1.23 | pyrF or HMPREF9457_RS02635 | -
DHORD5: dihydroorotic acid (menaquinone-8) | (S)-dihydroorotate + Menaquinone 8 → Menaquinol 8 + Orotate | cytosol | 1.3.5.2 | (HMPREF9457_RS02640 and HMPREF9457_RS02645) or (WP_005337045.1 or NQ560_RS11420) | -
URIK1: Uridine Kinase (ATP:Uridine) | ATP + Uridine → ADP + H+ + UMP | cytosol | 2.7.1.213, 2.7.1.48 | HMPREF9457_RS02035 | -
URIK2: uridine kinase (GTP:Uridine) | GTP + Uridine → GDP + H+ + UMP | cytosol | 2.7.1.48 | HMPREF9457_RS02035 | -
URIK3: uridine kinase (ITP:Uridine) | ITP(3-) + Uridine → H+ + IDP(3-) + UMP | cytosol | 2.7.1.48 | HMPREF9457_RS02035 | -
YUMPS: yUMP synthetase | alpha-D-Ribose 5-phosphate + uracil ⇌ H2O + Pseudouridine 5-phosphate | cytosol | 4.2.1.70 | (HMPREF9457_RS01680 and (HMPREF9457_RS09070 or WP_005339286.1 or HMPREF9457_RS14075 or truA or HMPREF9457_RS13685)) or unknown genes and HMPREF9457_RS00470 and unknown gene and HMPREF9457_RS00710 and HMPREF9457_RS00450) | -

Genes: WP_005336723.1, HMPREF9457_RS01870, HMPREF9457_RS01875, HMPREF9457_RS16565, HMPREF9457_RS16560, HMPREF9457_RS17255, HMPREF9457_RS13335, NQ560_RS04340, HMPREF9457_RS02645, HMPREF9457_RS02640, NQ560_RS11420, WP_005337045.1, HMPREF9457_RS11220, WP_005340134.1, HMPREF9457_RS18385, pyrF, HMPREF9457_RS02635, WP_005336675.1, HMPREF9457_RS02655, pyrE, NQ560_RS04245, HMPREF9457_RS13435, WP_005342124.1, HMPREF9457_RS16495, HMPREF9457_RS02035, HMPREF9457_RS01680, HMPREF9457_RS09070, WP_005339286.1, HMPREF9457_RS14075, truA, HMPREF9457_RS13685, HMPREF9457_RS00470, HMPREF9457_RS00710, HMPREF9457_RS00450